blankName (saracardoso/Metabolic_Models): Drug metabolism (part 1 of 4)
Organism: Homo sapiens
572 reactions and 55 genes.

- 1'-OH-midazolam-glucuronide [extracellular] -> 1'-OH-midazolam-glucuronide [cytosol]. uptake of 1-OH-midazolam-glucuronide into hepatocytes, no gene assigned. PMID 17498391. Closed in the default model.
- 2 CoA + 2 FAD + 2 H2O + 2 NAD+ + 3'-S-hydroxy-pravastatin-CoA -> 2 acetyl-CoA + 2 FADH2 + 2 H+ + 2 NADH + O2 + 3'-S-hydroxy-pravastatin-tetranor-CoA in the mitochondria. beta oxidation of 3-S-hydroxy-pravastatin-CoA to tatranor-CoA derivative in hepatocytes, mitochondria (EC 1.3.99.-, 4.2.1.17, 1.1.1.211, 2.3.1.16), encoded by ACADVL or HADHA or HADHB. PMID 1680649.
- 3'-S-hydroxy-pravastatin-tetranor-CoA [mitochondria] <-> 3'-S-hydroxy-pravastatin-tetranor-CoA [cytosol]. 3HPVSTETCOAitm, no gene assigned.
- 3'-S-hydroxy-pravastatin-tetranor-CoA [peroxisome] <-> 3'-S-hydroxy-pravastatin-tetranor-CoA [cytosol]. 3HPVSTETCOAitx, no gene assigned.
- H2O + 3'-S-hydroxy-pravastatin-tetranor-CoA -> CoA + H+ + 3'-S-hydroxy-pravastatin-tetranor in the cytosol. 3HPVSTEThc, no gene assigned.
- ATP [cytosol] + H2O [cytosol] + 3'-S-hydroxy-pravastatin-tetranor [cytosol] -> ADP [cytosol] + H+ [cytosol] + Pi [cytosol] + 3'-S-hydroxy-pravastatin-tetranor [extracellular]. efflux of 3-S-hydroxy-pravastatin-tetranor into bile, encoded by ABCC2 or ABCB11 or ABCG2. PMID 16714062, 17177112. Closed in the default model.
- 3'-S-hydroxy-pravastatin-tetranor [cytosol] <-> 3'-S-hydroxy-pravastatin-tetranor [extracellular]. exit of 3-S-hydroxy-pravastatin-tetranor into hepatic vein, no gene assigned. PMID 1680649, 11192473, 9804052, 16714062, 18563955.
- SAM + 3-hydroxy-acetaminophen -> H+ + SAH + 3-methoxy-acetaminophen in the cytosol. formation of 3-methoxy-acetaminophen in hepatocytes, no gene assigned. PMID 6705983, 3936286, 12418493. Closed in the default model.
- PAPS + SAH + 3-methoxy-acetaminophen -> PAP + SAM + sulphate-conjugate-3-methoxy-acetaminophen in the cytosol. sulphation of 3-methoxy-acetaminophen in hepatocytes, no gene assigned. PMID 1026559, 11215692. Closed in the default model.
- ATP [cytosol] + H2O [cytosol] + sulphate-conjugate-3-methoxy-acetaminophen [cytosol] -> ADP [cytosol] + H+ [cytosol] + Pi [cytosol] + sulphate-conjugate-3-methoxy-acetaminophen [extracellular]. efflux of sulphate-conjugate-3-methoxy-acetaminophen into hepatic vein, no gene assigned. PMID 1026559, 11215692. Closed in the default model.
- 3-methoxy-acetaminophen [cytosol] -> 3-methoxy-acetaminophen [endoplasmic reticulum]. 3MEACMPitr, no gene assigned. Closed in the default model.
- SAH + UDP-glucuronate + 3-methoxy-acetaminophen -> SAM + UDP + glucuronide-conjugate of 3-methoxy-acetaminophen in the endoplasmic reticulum. glucuronidation of 3-methoxy-acetaminophen in hepatocytes (EC 2.4.1.17), encoded by UGT1A6 or UGT1A9 or UGT1A1. PMID 1026559, 11215692. Closed in the default model.
- ATP [cytosol] + H2O [cytosol] + 3-hydroxy-acetaminophen [cytosol] -> ADP [cytosol] + H+ [cytosol] + Pi [cytosol] + 3-hydroxy-acetaminophen [extracellular]. efflux of 3-OH-acetaminophen into hepatic vein, no gene assigned. PMID 1026559, 11215692. Closed in the default model.
- H+ + NADPH + O2 + 3-alpha-iso-pravastatin -> H2O + NADP+ + 5,6-epoxy-3-alpha-iso-pravastatin in the endoplasmic reticulum. oxidation of 3-alpha-iso-pravastatin to 5,6-epoxy-3-alpha-iso-pravastatin in hepatocytes (EC 1.14.13.-), encoded by CYP3A4. PMID 9929499, 1680649, 9804052, 11192474. Closed in the default model.
- 5,6-epoxy-3-alpha-iso-pravastatin [endoplasmic reticulum] -> 5,6-epoxy-3-alpha-iso-pravastatin [cytosol]. 56EPPVSitr, no gene assigned. Closed in the default model.
- ATP [cytosol] + H2O [cytosol] + 5,6-epoxy-3-alpha-iso-pravastatin [cytosol] -> ADP [cytosol] + H+ [cytosol] + Pi [cytosol] + 5,6-epoxy-3-alpha-iso-pravastatin [extracellular]. efflux of 5,6-epoxy-3-alpha-iso-pravastatin into bile, encoded by ABCC2 or ABCB11 or ABCG2. PMID 16714062, 17177112. Closed in the default model.
- 5,6-epoxy-3-alpha-iso-pravastatin [cytosol] -> 5,6-epoxy-3-alpha-iso-pravastatin [extracellular]. exit of 5,6-epoxy-3-alpha-iso-pravastatin into hepatic vein, no gene assigned. PMID 1680649, 11192473, 9804052, 16714062, 18563955. Closed in the default model.
- 5-hydroxy-fluvastatin-glucuronide [cytosol] -> 5-hydroxy-fluvastatin-glucuronide [extracellular]. exit of 5-hydroxy-fluvastatin-glucuronide into hepatic vein for excretion in urine, no gene assigned. PMID 8104114, 11368292. Closed in the default model.
- H2O + 6'-beta-carboxy-simvastatin-lactone form -> H+ + 6'-beta-carboxy-simvastatin-acid form in the cytosol. conversion of 6-beta-carboxy simvastatin lactone to acid form (EC 3.1.1.2), encoded by PON3. PMID 1976071, 9321523. Closed in the default model.
- ATP [cytosol] + H2O [cytosol] + 6'-beta-carboxy-simvastatin-acid form [cytosol] -> ADP [cytosol] + H+ [cytosol] + Pi [cytosol] + 6'-beta-carboxy-simvastatin-acid form [extracellular]. efflux of 6-beta-carboxy-simvastatin-acid form into bile, no gene assigned. Closed in the default model.
- 6'-beta-hydroxy-lovastatin lactone form [extracellular] -> 6'-beta-hydroxy-lovastatin lactone form [cytosol]. uptake of 6-beta-hydroxy-lovastatin by hepatocytes, no gene assigned. PMID 16714062, 19785645. Closed in the default model.
- H2O + 6'-beta-hydroxy-lovastatin lactone form -> H+ + 6'-beta-hydroxy-lovastatin-acid form in the cytosol. conversion of lactone form of 6-beta-hydroxy-lovastatin to acid form (EC 3.1.1.2), encoded by PON3. PMID 7905377. Closed in the default model.
- 6'-beta-hydroxy-lovastatin-acid form -> 3'-hydroxy-iso-delta-4',5'-hydroxy acid form of lovastatin in the cytosol. acid catalyzed rearrangement of 6-beta-hydroxy-lovastatin-acid form, no gene assigned. PMID 7905377. Closed in the default model.
- ATP [cytosol] + H2O [cytosol] + 3'-hydroxy-iso-delta-4',5'-hydroxy acid form of lovastatin [cytosol] -> ADP [cytosol] + H+ [cytosol] + Pi [cytosol] + 3'-hydroxy-iso-delta-4',5'-hydroxy acid form of lovastatin [extracellular]. release of 3-hydroxy-iso-delta-4,5-hydroxy acid form of lovastatin into bile, encoded by ABCB1. Closed in the default model.
- H2O + 6'-beta-hydroxy-methyl-simvastatin-lactone form -> H+ + 6'-beta-hydroxy-methyl-simvastatin-acid form in the cytosol. conversion of 6-beta-hydroxy-methyl simvastatin lactone to acid form (EC 3.1.1.2), encoded by PON3. PMID 1976071, 9321523. Closed in the default model.
- ATP [cytosol] + H2O [cytosol] + 6'-beta-hydroxy-methyl-simvastatin-acid form [cytosol] -> ADP [cytosol] + H+ [cytosol] + Pi [cytosol] + 6'-beta-hydroxy-methyl-simvastatin-acid form [extracellular]. efflux of 6-beta-hydroxy-methyl-simvastatin-acid into bile, no gene assigned. Closed in the default model.
- 6'-exomethylene-lovastatin lactone form [extracellular] -> 6'-exomethylene-lovastatin lactone form [cytosol]. uptake of 6-exomethylene-lovastatin by hepatocytes, no gene assigned. PMID 16714062, 19785645. Closed in the default model.
- H2O + 6'-exomethylene-lovastatin lactone form -> H+ + 6'-exomethylene-lovastatin-acid form in the cytosol. conversion of lactone form of 6-exomethylene-lovastatin to acid form (EC 3.1.1.2), encoded by PON3. PMID 9929499, 15772423, 1929403. Closed in the default model.
- ATP [cytosol] + H2O [cytosol] + 6'-exomethylene-lovastatin-acid form [cytosol] -> ADP [cytosol] + H+ [cytosol] + Pi [cytosol] + 6'-exomethylene-lovastatin-acid form [extracellular]. release of 6-exomethylene-lovastatin-acid form into bile, encoded by ABCB1. Closed in the default model.
- 6-hydroxy-fluvastatin-glucuronide [cytosol] -> 6-hydroxy-fluvastatin-glucuronide [extracellular]. exit of 6-hydroxy-fluvastatin-glucuronide into hepatic vein for excretion in urine, no gene assigned. PMID 8104114, 11368292. Closed in the default model.
- ATP [cytosol] + H2O [cytosol] + 6-hydroxy-fluvastatin [cytosol] -> ADP [cytosol] + H+ [cytosol] + Pi [cytosol] + 6-hydroxy-fluvastatin [extracellular]. efflux of 6-hydroxy-fluvastatin into bile for excretion into faeces, no gene assigned. Closed in the default model.
- H+ + NADPH + O2 + 3-alpha-iso-pravastatin -> H2O + NADP+ + 7-hydroxy-3-alpha-iso-pravastatin in the endoplasmic reticulum. oxidation of 3-alpha-iso-pravastatin to 7-hydroxy-3-alpha-iso-pravastatin in hepatocytes (EC 1.14.13.-), encoded by CYP3A4. PMID 9929499, 1680649, 9804052, 11192474. Closed in the default model.
- 7-hydroxy-3-alpha-iso-pravastatin [endoplasmic reticulum] -> 7-hydroxy-3-alpha-iso-pravastatin [cytosol]. 7HPVSitr, no gene assigned. Closed in the default model.
- ATP [cytosol] + H2O [cytosol] + 7-hydroxy-3-alpha-iso-pravastatin [cytosol] -> ADP [cytosol] + H+ [cytosol] + Pi [cytosol] + 7-hydroxy-3-alpha-iso-pravastatin [extracellular]. efflux of 7-hydroxy-3-alpha-iso-pravastatin into bile, encoded by ABCC2 or ABCB11 or ABCG2. PMID 16714062, 17177112. Closed in the default model.
- 7-hydroxy-3-alpha-iso-pravastatin [cytosol] -> 7-hydroxy-3-alpha-iso-pravastatin [extracellular]. exit of 7-hydroxy-3-alpha-iso-pravastatin into hepatic vein, no gene assigned. PMID 1680649, 11192473, 9804052, 16714062, 18563955. Closed in the default model.
- H+ [extracellular] + allopurinol [extracellular] -> H+ [cytosol] + allopurinol [cytosol]. uptake of allopurinol by the enterocytes, encoded by SLC28A3. PMID 17655371.
- H2O + O2 + allopurinol -> H2O2 + oxypurinol in the cytosol. oxidation of allopurinol to oxypurinol in hepatocytes (EC 1.17.3.2, 1.2.3.1), encoded by AOX1 or XDH. PMID 17655371.
- oxypurinol + udp-ribose -> H+ + UDP + oxypurinol-1-riboside in the cytosol. conjugation of oxypurinol to oxypurinol-1-riboside, no gene assigned. PMID 17655371. Closed in the default model.
- oxypurinol-1-riboside [cytosol] -> oxypurinol-1-riboside [extracellular]. release of oxypurinol-1-riboside into hepatic vein, no gene assigned. PMID 17655371. Closed in the default model.
- oxypurinol + udp-ribose -> H+ + UDP + oxypurinol-7-riboside in the cytosol. conjugation of oxypurinol to oxypurinol-7-riboside, no gene assigned. PMID 17655371. Closed in the default model.
- oxypurinol-7-riboside [cytosol] -> oxypurinol-7-riboside [extracellular]. release of oxypurinol-7-riboside into hepatic vein, no gene assigned. PMID 17655371. Closed in the default model.
- H+ [cytosol] + oxypurinol [cytosol] <-> H+ [extracellular] + oxypurinol [extracellular]. release of oxypurinol into portal blood, no gene assigned. PMID 17655371.
- oxypurinol [extracellular] -> oxypurinol [cytosol]. uptake of oxypurinol by hepatocytes, encoded by SLC22A7. PMID 17655371. Closed in the default model.
- allopurinol [extracellular] <-> allopurinol [cytosol]. uptake of allopurinol by the hepatocytes, encoded by SLC22A7. PMID 17655371.
- Na+ [extracellular] + allopurinol [extracellular] -> Na+ [cytosol] + allopurinol [cytosol]. uptake of allopurinol by the enterocytes, encoded by SLC28A2 or SLC28A1 or SLC28A3. PMID 14625347, 17722647. Closed in the default model.
- AM1Ac (cyclosporine) [cytosol] -> AM1Ac (cyclosporine) [extracellular]. efflux of AM1Ac-cyclosporine into hepatic vein, no gene assigned. PMID 1788988, 8361996, 8595701, 3276417. Closed in the default model.
- ATP [cytosol] + H2O [cytosol] + AM1c-glucuronide (cyclosporine) [cytosol] -> ADP [cytosol] + H+ [cytosol] + Pi [cytosol] + AM1c-glucuronide (cyclosporine) [extracellular]. efflux of AM1c-glucuronide into bile, no gene assigned. PMID 8361996, 8595701, 3276417, 1788988. Closed in the default model.
- S-carboxy ibuprofen glucuronide [cytosol] -> S-carboxy ibuprofen glucuronide [extracellular]. release of S-carboxy ibuprofen glucuronide into hepatic vein, no gene assigned. PMID 9515184. Closed in the default model.
- H+ + H2O + SAH + cerivastatin-M31 -> SAM + cerivastatin-M23 in the cytosol. de-lactonization of cerivastatin-M31 to cerivastatin-M23 in hepatocytes, no gene assigned. PMID 9172950, 11950779, 15801541. Closed in the default model.
- ATP [cytosol] + H2O [cytosol] + cerivastatin-M23 [cytosol] -> ADP [cytosol] + H+ [cytosol] + Pi [cytosol] + cerivastatin-M23 [extracellular]. efflux of cerivastatin-M23 into bile, encoded by ABCG2. Closed in the default model.
- cerivastatin-M23 [cytosol] -> cerivastatin-M23 [extracellular]. exit of cerivastatin-M23 into hepatic vein, no gene assigned. PMID 10976657. Closed in the default model.
- deoxy-fluvastatin-dinor [cytosol] <-> deoxy-fluvastatin-dinor [extracellular]. exit of deoxy-fluvastatin-dinor into hepatic vein for excretion in urine, no gene assigned. PMID 8104114, 11368292.
- ATP [cytosol] + H2O [cytosol] + N-desisopropyl-fluvastatin [cytosol] -> ADP [cytosol] + H+ [cytosol] + Pi [cytosol] + N-desisopropyl-fluvastatin [extracellular]. efflux of N-desisopropyl-fluvastatin into bile for excretion into faeces, no gene assigned. Closed in the default model.
- ATP [cytosol] + H2O [cytosol] + 31-O-Desmethyl,19-Hydroxy,37, 39-Epoxy-tacrolimus [cytosol] -> ADP [cytosol] + H+ [cytosol] + Pi [cytosol] + 31-O-Desmethyl,19-Hydroxy,37, 39-Epoxy-tacrolimus [extracellular]. efflux of 31-O-Desmethyl,19-Hydroxy,37, 39-Epoxy-tacrolimus into bile, no gene assigned. PMID 10348790, 17965516, 12190331, 7534100. Closed in the default model.
- 31-O-Desmethyl,19-Hydroxy,37, 39-Epoxy-tacrolimus [cytosol] -> 31-O-Desmethyl,19-Hydroxy,37, 39-Epoxy-tacrolimus [extracellular]. exit of 31-O-Desmethyl,19-Hydroxy,37, 39-Epoxy-tacrolimus into hepatic vein, no gene assigned. PMID 10348790, 17965516, 12190331, 7534100. Closed in the default model.
- des-isopropyl-dihydro-fluvastatin-tetranor-glucuronide [cytosol] -> des-isopropyl-dihydro-fluvastatin-tetranor-glucuronide [extracellular]. exit of des-isopropyl-dihydro-fluvastatin-tetranor-glucuronide into hepatic vein for excretion in urine, no gene assigned. PMID 8104114, 11368292. Closed in the default model.
- des-isopropyl-dihydro-fluvastatin-tetranor [cytosol] -> des-isopropyl-dihydro-fluvastatin-tetranor [extracellular]. exit of des-isopropyl-dihydro-fluvastatin-tetranor into hepatic vein for excretion in urine, no gene assigned. PMID 8104114, 11368292. Closed in the default model.
- ATP [cytosol] + H2O [cytosol] + glucuronide-conjugate of 3-methoxy-acetaminophen [cytosol] -> ADP [cytosol] + H+ [cytosol] + Pi [cytosol] + glucuronide-conjugate of 3-methoxy-acetaminophen [extracellular]. efflux of glucuronide-conjugate of 3-methoxy-acetaminophen into hepatic vein, no gene assigned. PMID 1026559, 11215692. Closed in the default model.
- ATP [cytosol] + H2O [cytosol] + glucuronide-thiomethyl-acetaminophen conjugate [cytosol] -> ADP [cytosol] + H+ [cytosol] + Pi [cytosol] + glucuronide-thiomethyl-acetaminophen conjugate [extracellular]. efflux of glucuronide-thiomethyl-acetaminophen conjugate into hepatic vein, no gene assigned. PMID 1026559, 11215692. Closed in the default model.
- urate [cytosol] + ibuprofen-R [extracellular] <-> urate [extracellular] + ibuprofen-R [cytosol]. uptake of ibuprofen-R into hepatocytes, no gene assigned. PMID 9918568, 21389119, 10462545, 18309312, 12883891.
- ATP + CoA + ibuprofen-R -> AMP + PPi + ibuprofen-CoA-R form in the cytosol. thioesterification of ibuprofen_R in hepatocytes (EC 6.2.1.3), encoded by ACSL1. PMID 10725307, 1859831, 8381432, 18988084.
- ibuprofen-CoA-R form <-> ibuprofen-CoA-S form in the cytosol. chiral conversion of R to S form of iburpofen in hepatocytes (EC 5.1.99.4), encoded by AMACR. PMID 8381432, 19949916.
- H2O + ibuprofen-CoA-S form -> CoA + H+ + ibuprofen-S in the cytosol. hydrolysis of ibuprofen-CoA in hepatocytes (EC 3.1.2.2, 3.1.2.27, 3.1.2.-), encoded by ACOT8 or ACOT2 or ACOT11 or ACOT4. PMID 9299485. Closed in the default model.
- ATP [cytosol] + H2O [cytosol] + ibuprofen-S [cytosol] -> ADP [cytosol] + H+ [cytosol] + Pi [cytosol] + ibuprofen-S [extracellular]. biliary excretion of ibuprofen from hepatocytes, no gene assigned. PMID 20032540. Closed in the default model.
- urate [cytosol] + ibuprofen-S [extracellular] -> urate [extracellular] + ibuprofen-S [cytosol]. uptake of ibuprofen-S into hepatocytes, no gene assigned. PMID 9918568, 21389119, 10462545, 18309312, 12883891. Closed in the default model.
- ibuprofen-S [cytosol] -> ibuprofen-S [endoplasmic reticulum]. IBUP_Sitr, no gene assigned. Closed in the default model.
- UDP-glucuronate + ibuprofen-S -> UDP + ibuprofen acyl glucuronide in the endoplasmic reticulum. glucuronidation of ibuprofen in hepatocytes (EC 2.4.1.17), encoded by UGT2B7 or UGT1A9 or UGT1A3. PMID 21862693, 11154740, 10836148, 20926620. Closed in the default model.
- ibuprofen acyl glucuronide [endoplasmic reticulum] -> ibuprofen acyl glucuronide [cytosol]. IBUPGLUCitr, no gene assigned. Closed in the default model.
- ATP [cytosol] + H2O [cytosol] + ibuprofen acyl glucuronide [cytosol] -> ADP [cytosol] + H+ [cytosol] + Pi [cytosol] + ibuprofen acyl glucuronide [extracellular]. release of iboprofen acyl glucuronides into the portal blood, no gene assigned. PMID 19889793. Closed in the default model.
- ibuprofen acyl glucuronide [extracellular] -> ibuprofen acyl glucuronide [cytosol]. uptake of ibuprofen acyl glucuronide into hepatocytes, no gene assigned. Closed in the default model.
- H+ + NADPH + O2 + ibuprofen-S -> H2O + NADP+ + 1-hydroxy S-ibuprofen in the endoplasmic reticulum. oxidation of S-ibuprofen to 1-hydroxy ibuprofen (EC 1.14.13.-), encoded by CYP2C9. PMID 12296989. Closed in the default model.
- UDP-glucuronate + 1-hydroxy S-ibuprofen -> UDP + 1-hydroxy S-ibuprofen-glucuronide in the endoplasmic reticulum. glucuronidation of 1-hydroxy ibuprofen (EC 2.4.1.17), encoded by UGT2B7 or UGT1A9 or UGT1A3. PMID 9515184. Closed in the default model.
- 1-hydroxy S-ibuprofen-glucuronide [endoplasmic reticulum] -> 1-hydroxy S-ibuprofen-glucuronide [cytosol]. 1HIBUPGLUitr, no gene assigned. Closed in the default model.
- 1-hydroxy S-ibuprofen-glucuronide [cytosol] -> 1-hydroxy S-ibuprofen-glucuronide [extracellular]. release of 1-hydroxy S-ibuprofen-glucuronide into hepatic vein, no gene assigned. PMID 9515184. Closed in the default model.
- 1-hydroxy S-ibuprofen [endoplasmic reticulum] -> 1-hydroxy S-ibuprofen [cytosol]. 1HIBUP_Sitr, no gene assigned. Closed in the default model.
- 1-hydroxy S-ibuprofen [cytosol] -> 1-hydroxy S-ibuprofen [extracellular]. release of 1-hydroxy-ibuprofen into hepatic vein, no gene assigned. PMID 9515184. Closed in the default model.
- H+ + NADPH + O2 + ibuprofen-S -> H2O + NADP+ + 2-hydroxy-S-ibuprofen in the endoplasmic reticulum. oxidation of S-ibuprofen to 2-hydroxy-ibuprofen in heaptocytes (EC 1.14.13.-, 1.14.14.1), encoded by CYP2C9 or CYP2C8 or CYP3A4 or CYP2C19. PMID 9296349, 12296989, 18787056. Closed in the default model.
- UDP-glucuronate + 2-hydroxy-S-ibuprofen -> UDP + 2-hydroxy S-ibuprofen-glucuronide in the endoplasmic reticulum. glucuronidation of S-2-hydroxy ibuprofen (EC 2.4.1.17), encoded by UGT2B7 or UGT1A9 or UGT1A3. PMID 9515184. Closed in the default model.
- 2-hydroxy S-ibuprofen-glucuronide [endoplasmic reticulum] -> 2-hydroxy S-ibuprofen-glucuronide [cytosol]. 2HIBUPGLUC_Sitr, no gene assigned. Closed in the default model.
- 2-hydroxy S-ibuprofen-glucuronide [cytosol] -> 2-hydroxy S-ibuprofen-glucuronide [extracellular]. release of 2-hydroxy S-ibuprofen-glucuronide into hepatic vein, no gene assigned. PMID 9515184. Closed in the default model.
- 2-hydroxy-S-ibuprofen [endoplasmic reticulum] -> 2-hydroxy-S-ibuprofen [cytosol]. 2HIBUP_Sitr, no gene assigned. Closed in the default model.
- 2-hydroxy-S-ibuprofen [cytosol] -> 2-hydroxy-S-ibuprofen [extracellular]. release of S-2-hydroxy-ibuprofen into hepatic vein, no gene assigned. PMID 9515184. Closed in the default model.
- H+ + NADPH + O2 + ibuprofen-S -> H2O + NADP+ + 3-hydroxy S-ibuprofen in the endoplasmic reticulum. oxidation of S-ibuprofen to 3-hydroxy-ibuprofen in heaptocytes (EC 1.14.13.-, 1.14.14.1), encoded by CYP2C9 or CYP2C8 or CYP3A4 or CYP2C19. PMID 9296349, 18787056. Closed in the default model.
- UDP-glucuronate + 3-hydroxy S-ibuprofen -> UDP + 3-hydroxy S-ibuprofen-glucuronide in the endoplasmic reticulum. glucuronidation of S-3-hydroxy ibuprofen (EC 2.4.1.17), encoded by UGT2B7 or UGT1A9 or UGT1A3. PMID 9515184. Closed in the default model.
- 3-hydroxy S-ibuprofen-glucuronide [endoplasmic reticulum] -> 3-hydroxy S-ibuprofen-glucuronide [cytosol]. 3HIBUPGLUC_Sitr, no gene assigned. Closed in the default model.
- 3-hydroxy S-ibuprofen-glucuronide [cytosol] -> 3-hydroxy S-ibuprofen-glucuronide [extracellular]. release of 3-hydroxy S-ibuprofen-glucuronide into hepatic vein, no gene assigned. PMID 9515184. Closed in the default model.
- 3-hydroxy S-ibuprofen [endoplasmic reticulum] -> 3-hydroxy S-ibuprofen [cytosol]. 3HIBUP_Sitr, no gene assigned. Closed in the default model.
- 3-hydroxy S-ibuprofen [cytosol] -> 3-hydroxy S-ibuprofen [extracellular]. release of S-3-hydroxy-ibuprofen into hepatic vein, no gene assigned. PMID 9515184. Closed in the default model.
- O2 + 3-hydroxy S-ibuprofen -> H+ + H2O + S-carboxy ibuprofen in the cytosol. oxidation of S-3-hydroxy ibuprofen to S-carboxy ibuprofen (EC 1.14.13.-), encoded by CYP2C9. PMID 9515184, 12296989, 9296349. Closed in the default model.
- S-carboxy ibuprofen [cytosol] -> S-carboxy ibuprofen [extracellular]. release of S-carboxy ibuprofen into hepatic vein, no gene assigned. PMID 9515184. Closed in the default model.
- S-carboxy ibuprofen [cytosol] -> S-carboxy ibuprofen [endoplasmic reticulum]. CARIBUP_Sitr, no gene assigned. Closed in the default model.
- UDP-glucuronate + S-carboxy ibuprofen -> UDP + S-carboxy ibuprofen glucuronide in the endoplasmic reticulum. glucuronidation of S-carboxy ibuprofen (EC 2.4.1.17), encoded by UGT2B7 or UGT1A9 or UGT1A3. PMID 9515184. Closed in the default model.
- ibuprofen-S [extracellular] -> ibuprofen-S [cytosol]. passive diffusion of ibuprofen_S, no gene assigned. PMID 20726987. Closed in the default model.
- taurine + ibuprofen-CoA-S form -> CoA + H+ + taurine conjugate of S-ibuprofen in the cytosol. taurine conjugation of S-ibuprofen, no gene assigned.
- taurine conjugate of S-ibuprofen [cytosol] <-> taurine conjugate of S-ibuprofen [extracellular]. release of taurine conjugate of S-ibuprofen into hepatic vein, no gene assigned. PMID 9515184.
- ibuprofen-R [cytosol] -> ibuprofen-R [endoplasmic reticulum]. IBUP_Ritr, no gene assigned. Closed in the default model.
- H+ + NADPH + O2 + ibuprofen-R -> H2O + NADP+ + 2-hydroxy-R-ibuprofen in the endoplasmic reticulum. oxidation of R-ibuprofen to 2-hydroxy-ibuprofen in heaptocytes (EC 1.14.13.-, 1.14.14.1), encoded by CYP2C9 or CYP2C8 or CYP3A4 or CYP2C19. PMID 9296349, 18787056. Closed in the default model.
- 2-hydroxy-R-ibuprofen [endoplasmic reticulum] -> 2-hydroxy-R-ibuprofen [cytosol]. 2HIBUP_Ritr, no gene assigned. Closed in the default model.
- 2-hydroxy-R-ibuprofen [cytosol] -> 2-hydroxy-R-ibuprofen [extracellular]. release of R-2-hydroxy-ibuprofen into hepatic vein, no gene assigned. PMID 9515184. Closed in the default model.
- H+ + NADPH + O2 + ibuprofen-R -> H2O + NADP+ + 3-hydroxy R-ibuprofen in the endoplasmic reticulum. oxidation of R-ibuprofen to 3-hydroxy-ibuprofen in heaptocytes (EC 1.14.13.-, 1.14.14.1), encoded by CYP2C9 or CYP2C8 or CYP3A4 or CYP2C19. PMID 9296349, 18787056. Closed in the default model.
- 3-hydroxy R-ibuprofen [endoplasmic reticulum] -> 3-hydroxy R-ibuprofen [cytosol]. 3HIBUP_Ritr, no gene assigned. Closed in the default model.
- 3-hydroxy R-ibuprofen [cytosol] -> 3-hydroxy R-ibuprofen [extracellular]. release of R-3-hydroxy-ibuprofen into hepatic vein, no gene assigned. PMID 9515184. Closed in the default model.
- O2 + 3-hydroxy R-ibuprofen -> H+ + H2O + R-carboxy ibuprofen in the cytosol. oxidation of R-3-hydroxy ibuprofen to R-carboxy ibuprofen (EC 1.14.13.-), encoded by CYP2C9. PMID 9515184, 12296989, 9296349. Closed in the default model.
- R-carboxy ibuprofen [cytosol] -> R-carboxy ibuprofen [extracellular]. release of R-carboxy ibuprofen into hepatic vein, no gene assigned. PMID 9515184. Closed in the default model.
- ibuprofen-R [extracellular] -> ibuprofen-R [cytosol]. passive diffusion of ibuprofen_R, no gene assigned. PMID 20726987. Closed in the default model.
- Losartan-E3174/ losartan-M6 [extracellular] -> Losartan-E3174/ losartan-M6 [cytosol]. uptake of Losartan-E3174 into hepatocytes via diffusion, no gene assigned. PMID 16029066. Closed in the default model.
- Losartan-N1-glucuronide [cytosol] -> Losartan-N1-glucuronide [extracellular]. efflux of Losartan-N1-glucuronide into hepatic vein, no gene assigned. PMID 9918907, 16029066, 9518174, 1352222. Closed in the default model.
- Losartan-M1 [cytosol] -> Losartan-M1 [extracellular]. efflux of Losartan-M1 into hepatic vein, no gene assigned. PMID 9918907, 16029066, 9518174, 1352222. Closed in the default model.
- Losartan-M2 [cytosol] -> Losartan-M2 [extracellular]. efflux of Losartan-M2 into hepatic vein, no gene assigned. PMID 9918907, 16029066, 9518174, 1352222. Closed in the default model.
- Losartan-M4 (glucuronide derivative) [cytosol] -> Losartan-M4 (glucuronide derivative) [extracellular]. efflux of Losartan-M4 (glucuronide derivative) into hepatic vein, no gene assigned. PMID 9918907, 16029066, 9518174, 1352222. Closed in the default model.
- Losartan-M5 [cytosol] -> Losartan-M5 [extracellular]. efflux of Losartan-M5 into hepatic vein, no gene assigned. PMID 9918907, 16029066, 9518174, 1352222. Closed in the default model.
- Losartan-N2-glucuronide / Losartan-M7 [extracellular] -> Losartan-N2-glucuronide / Losartan-M7 [cytosol]. uptake of Losartan-N2-glucuronide / Losartan-M7 into hepatocytes via diffusion, no gene assigned. PMID 16029066. Closed in the default model.
- ATP [cytosol] + H2O [cytosol] + N-desmethyl-rosuvastatin [cytosol] -> ADP [cytosol] + H+ [cytosol] + Pi [cytosol] + N-desmethyl-rosuvastatin [extracellular]. efflux of N-desmethyl-rosuvastatin into bile, encoded by ABCG2. Closed in the default model.
- NADP+ + nifedipine -> H+ + NADPH + Nitropyridine metabolite of nifedipine in the cytosol. oxidation of nifepine to nitropyridine metabolite in hepatocytes, no gene assigned. PMID 3203042, 12814972, 3609112. Closed in the default model.
- Nitropyridine metabolite of nifedipine [cytosol] -> Nitropyridine metabolite of nifedipine [extracellular]. exit of nitropyridine metabolite of nifedipine into portal vein, no gene assigned. PMID 3203042. Closed in the default model.
- Nitropyridine metabolite of nifedipine [cytosol] -> Nitropyridine metabolite of nifedipine [endoplasmic reticulum]. NFDNPYitr, no gene assigned. Closed in the default model.
- SAH + Nitropyridine metabolite of nifedipine -> SAM + acid metabolite of nifedipine in the endoplasmic reticulum. demethylation of nitropyridine metabolite of nifedipine in hepatocytes, no gene assigned. PMID 3203042, 12814972, 3609112. Closed in the default model.
- H+ + NADPH + O2 + acid metabolite of nifedipine -> H2O + NADP+ + hydroxy metabolite of nifedipine in the endoplasmic reticulum. oxidation of acid metabolite of nifedipine in hepatocytes (EC 1.14.13.-, 1.14.14.1), encoded by CYP3A5 or CYP3A4. PMID 3203042, 12814972, 3609112.
- hydroxy metabolite of nifedipine [endoplasmic reticulum] <-> hydroxy metabolite of nifedipine [cytosol]. NFDOHitr, no gene assigned.
- H+ + hydroxy metabolite of nifedipine -> H2O + lactone form of nifedipine in the cytosol. lactonization of hydroxy metabolite of nifedipine in hepatocytes, no gene assigned. PMID 3203042, 12814972, 3609112. Closed in the default model.
- lactone form of nifedipine [cytosol] -> lactone form of nifedipine [extracellular]. exit of lactone form of nifedipine into portal vein, no gene assigned. PMID 3203042. Closed in the default model.
- hydroxy metabolite of nifedipine [cytosol] <-> hydroxy metabolite of nifedipine [extracellular]. exit of hydroxy metabolite of nifedipine into portal vein, no gene assigned. PMID 3203042.
- acid metabolite of nifedipine [endoplasmic reticulum] <-> acid metabolite of nifedipine [cytosol]. NFDACitr, no gene assigned.
- acid metabolite of nifedipine [cytosol] <-> acid metabolite of nifedipine [extracellular]. exit of acid metabolite of nifedipine into portal vein, no gene assigned. PMID 3203042.
- ATP [cytosol] + H2O [cytosol] + pitavastatin-M3 [cytosol] -> ADP [cytosol] + H+ [cytosol] + Pi [cytosol] + pitavastatin-M3 [extracellular]. efflux of pitavastatin-M3 into bile, encoded by ABCG2. Closed in the default model.
- ATP [cytosol] + H2O [cytosol] + rosuvastatin-5S-lactone [cytosol] -> ADP [cytosol] + H+ [cytosol] + Pi [cytosol] + rosuvastatin-5S-lactone [extracellular]. efflux of rosuvastatin-5S-lactone into bile, encoded by ABCG2. Closed in the default model.
- 2 H2O + rosuvastatin-5S-lactone -> 2 H+ + rosuvastatin in the cytosol. conversion of lactone to open acid form of rosuvastatin (EC 3.1.1.81), encoded by PON3. PMID 14693307, 11256847, 22108655, 11950779, 15801541. Closed in the default model.
- ATP [cytosol] + H2O [cytosol] + rosuvastatin [cytosol] -> ADP [cytosol] + H+ [cytosol] + Pi [cytosol] + rosuvastatin [extracellular]. efflux of rosuvastatin by BCRP from the enterocytes into lumen, encoded by ABCG2. Closed in the default model.
- HCO3- [cytosol] + rosuvastatin [extracellular] -> HCO3- [extracellular] + rosuvastatin [cytosol]. uptake of rosuvastatin by enterocytes, encoded by SLCO1A2 or SLCO2B1. Closed in the default model.
- HCO3- [cytosol] + 2-hydroxy-atorvastatin-acid / ortho-hydroxy-atorvastatin acid [extracellular] <-> HCO3- [extracellular] + 2-hydroxy-atorvastatin-acid / ortho-hydroxy-atorvastatin acid [cytosol]. uptake of 2-hydroxy-atorvastatin-acid into hepatocytes, encoded by SLCO1B1 or SLCO2B1.
- HCO3- [cytosol] + 2-hydroxy-atorvastatin-lactone / ortho-hydroxy-atorvastatin lactone [extracellular] <-> HCO3- [extracellular] + 2-hydroxy-atorvastatin-lactone / ortho-hydroxy-atorvastatin lactone [cytosol]. uptake of 2-hydroxy-atorvastatin-lactone into hepatocytes, encoded by SLCO1B1 or SLCO2B1.
- HCO3- [cytosol] + 3'-alpha,5'beta-dihydroxy-pravastatin / 3'-alpha5'beta6'beta-trihydroxy pravastatin [extracellular] <-> HCO3- [extracellular] + 3'-alpha,5'beta-dihydroxy-pravastatin / 3'-alpha5'beta6'beta-trihydroxy pravastatin [cytosol]. uptake of 3-alpha-5-beta-dihydroxy pravastatin by hepatocytes, encoded by SLCO1B1 or SLCO2B1. PMID 17177112.
- HCO3- [cytosol] + 3'-S-hydroxy-pravastatin [extracellular] <-> HCO3- [extracellular] + 3'-S-hydroxy-pravastatin [cytosol]. uptake of 3-hydroxy pravastatin by hepatocytes, encoded by SLCO1B1 or SLCO2B1. PMID 17177112.
- HCO3- [cytosol] + 3-alpha-iso-pravastatin [extracellular] <-> HCO3- [extracellular] + 3-alpha-iso-pravastatin [cytosol]. uptake of 3-alpha-iso-pravastatin by hepatocytes, encoded by SLCO1B1 or SLCO2B1. PMID 17177112.
- HCO3- [cytosol] + 4-hydroxy-atorvastatin-acid / para-hydroxy-atorvastatin acid [extracellular] <-> HCO3- [extracellular] + 4-hydroxy-atorvastatin-acid / para-hydroxy-atorvastatin acid [cytosol]. uptake of 4-hydroxy-atorvastatin-acid into hepatocytes, encoded by SLCO1B1 or SLCO2B1.
- HCO3- [cytosol] + 4-hydroxy-atorvastatin-lactone / para-hydroxy-atorvastatin lactone [extracellular] <-> HCO3- [extracellular] + 4-hydroxy-atorvastatin-lactone / para-hydroxy-atorvastatin lactone [cytosol]. uptake of 4-hydroxy-atorvastatin-lactone into hepatocytes, encoded by SLCO1B1 or SLCO2B1.
- HCO3- [cytosol] + 6-epipravastatin [extracellular] <-> HCO3- [extracellular] + 6-epipravastatin [cytosol]. uptake of 6-epi-pravastatin by hepatocytes, encoded by SLCO1B1 or SLCO2B1. PMID 17177112.
- HCO3- [cytosol] + atorvastatin-acid [extracellular] <-> HCO3- [extracellular] + atorvastatin-acid [cytosol]. uptake of atorvastatin by enterocytes, encoded by SLCO2B1.
- HCO3- [cytosol] + atorvastatin-lactone [extracellular] <-> HCO3- [extracellular] + atorvastatin-lactone [cytosol]. uptake of atorvastatin-lactone into hepatocytes, encoded by SLCO1B1 or SLCO2B1.
- HCO3- [cytosol] + fluvastatin [extracellular] <-> HCO3- [extracellular] + fluvastatin [cytosol]. uptake of fluvastatin by enterocytes, encoded by SLCO2B1.
- HCO3- [cytosol] + pravastatin [extracellular] <-> HCO3- [extracellular] + pravastatin [cytosol]. uptake of pravastatin by enterocytes, encoded by SLCO2B1. PMID 12724351.
- pravastatin -> 3-alpha-iso-pravastatin in the cytosol. isomerization of pravastatin to 3-alpha-iso-pravastatin in hepatocytes, no gene assigned. PMID 9929499, 1680649, 11192473, 9804052. Closed in the default model.
- ATP [cytosol] + H2O [cytosol] + 3-alpha-iso-pravastatin [cytosol] -> ADP [cytosol] + H+ [cytosol] + Pi [cytosol] + 3-alpha-iso-pravastatin [extracellular]. efflux of 3-alpha-iso-pravastatin into bile, encoded by ABCC2 or ABCB11 or ABCG2. PMID 16714062, 17177112. Closed in the default model.